CG (cumbof/muODE): sucrose degradation I (sucrose phosphotransferase)
Organism: an organism or community that the file does not name
3 reactions and 1 gene.

1. ATP:D-fructose 6-phosphotransferase (rxn00547_c0), EC 2.7.1.4
   ATP + D-Fructose => H+ + ADP + D-fructose-6-phosphate  (cytosol)
   Genes: CP102272_1_447

2. ATP:D-fructose 6-phosphotransferase (rxn15081_c0), EC 2.7.1.4
   ATP + D-Fructose => H+ + ADP + 6-O-phosphonato-beta-D-fructofuranose  (cytosol)
   Genes: CP102272_1_447

3. ATP:D-fructose 6-phosphotransferase (rxn15435_c0), EC 2.7.1.4
   ATP + FRUCTOSE => H+ + ADP + 6-O-phosphonato-beta-D-fructofuranose  (cytosol)
   Genes: CP102272_1_447